A KEGG organism pathway
Organism: Cyclobacterium amurskyense (Prokaryotes > Bacteria > Bacteroidota > Cyclobacterium)
Projected from a reference pathway through KEGG orthologs, so not all of it need apply to this organism.
Only part of this genome's gene assignments is listed here.

Reactions:
- epsilon-Caprolactone => 6-Hydroxyhexanoic acid. epsilon-Caprolactone + H2O <=> 6-Hydroxyhexanoic acid (R03751, EC 3.1.1.17). Catalysed by gluconolactonase: CA2015_1062, CA2015_1927, CA2015_2388, CA2015_3883, CA2015_3990.
- 6-Hydroxyhexanoic acid => Adipate semialdehyde. 6-Hydroxyhexanoic acid + NADP+ <=> Adipate semialdehyde + NADPH + H+ (R05231, EC 1.1.1.2). Catalysed by alcohol dehydrogenase (NADP+): CA2015_3317, CA2015_3400, CA2015_3401.

The pathway described above: Degradation of aromatic compounds - Cyclobacterium amurskyense
KEGG pathway camu01220
Class: Pathway map

Microorganisms are known to be capable of degrading diverse chemical substances including man-made chemicals in the environment that are mostly aromatic compounds. This diagram illustrates combination patterns of reaction modules for biodegradation of aromatic compounds, consisting of three main types of ring dihydroxylation modules, followed by meta- or ortho-cleavage modules, together with an optional preprocessing module for converting methyl group to carboxyl group on the aromatic ring.
